Mergem of iABA974 (mergem v1.1.0) (AzizBenA/iABA974_SoF1_GEM): Glutathione metabolism
Organism: an organism or community that the file does not name
3 reactions and 5 genes.
The model file names no subsystems; reactions are grouped by the subsystem or pathway that their identifiers have in BiGG, VMH, KEGG or MetaCyc, so a group may be only a fragment of its pathway.

reaction | equation | compartment | EC | gene rule | PMID
GTHPi: Glutathione peridoxase | 2 Reduced glutathione + Hydrogen peroxide => Oxidized glutathione + 2 H2O | cytosol | 1.11.1.9 | AAFOLC_06665 | -
GTHRDH_syn: Glutathione hydralase (periplasmic) | Reduced glutathione + H2O => Cys Gly + L-Glutamate | cytosol | 3.4.19.13 | AAFOLC_00205 | -
OPAH: 5-Oxoproline amidohydrolase (ATP-hydrolysing) (ir) | 5-Oxoproline + ATP + 2 H2O => ADP + L-Glutamate + H+ + Phosphate | cytosol | 3.5.2.9 | AAFOLC_03820 or (AAFOLC_01805 and AAFOLC_01810) | -